2_gapfilling_blastp (AuReMe/MeneVal): reductive TCA cycle I
Organism: an organism or community that the file does not name
10 reactions and 23 genes.

1. Aconitate hydratase 2
   citrate ⇌ cis-aconitate + H2O  (cytosol)
   Genes: (c0848) or (c1745) or (c0147)

2. cis-aconitate hydratase
   cis-aconitate + H2O ⇌ D-threo-isocitrate  (cytosol)
   Genes: (c0848) or (c1745) or (c0147)

3. Isocitrate dehydrogenase (NADP)
   D-threo-isocitrate + NADP+ ⇌ 2-oxoglutarate + CO2 + NADPH  (cytosol)
   Genes: c1517

4. Fumarate hydratase class II
   (S)-malate ⇌ H2O + fumarate  (cytosol)
   Genes: (c2003) or (c2004) or (c5127)

5. Fumarate reductase 13 kDa hydrophobic protein
   a menaquinol + fumarate ⇌ a menaquinone + succinate  (cytosol)
   Genes: (c5241) or (c5239) or (c5240) or (c5242)

6. Succinyl-CoA synthetase
   succinate + CoA + ATP ⇌ succinyl-CoA + ADP + phosphate  (cytosol)
   Genes: (c0806) or (c0805) or (c5036) or (c5037) or (c0806 and c5037)

7. NAD-dependent malic enzyme
   (S)-malate + NAD+ ⇌ oxaloacetate + NADH + H+  (cytosol)
   Genes: (c2751) or (c0885) or (c4396) or (c1912) or (c3991)

8. Phosphoenolpyruvate synthase
   H2O + ATP + pyruvate ⇌ 2 H+ + phosphate + phosphoenolpyruvate + AMP  (cytosol)
   Genes: c2098

9. Phosphoenolpyruvate carboxylase
   phosphoenolpyruvate + hydrogencarbonate → phosphate + oxaloacetate  (cytosol)
   Genes: c4915

10. pyruvate oxidoreductase
   2 an oxidized ferredoxin [iron-sulfur] cluster + pyruvate + CoA ⇌ acetyl-CoA + CO2 + 2 a reduced ferredoxin [iron-sulfur] cluster + H+  (cytosol)
   Genes: c1127